Oxidative phosphorylation in Saccharomyces cerevisiae S288C
Subsystem of Model Exported from COBRA Toolbox (hongzhonglu/yeast_GEM_multi_omics_analysis), a genome-scale metabolic model of Saccharomyces cerevisiae S288C. It holds 9 reactions and 53 genes.

1. ATP synthase (r_0226)
   ADP + 3 H+ + phosphate -> ATP + 2 H+ + H2O  (cytoplasm)
   Genes: ATP8 [Q0080] and ATP6 [Q0085] and OLI1 [Q0130] and ATP1 [YBL099W] and ATP3 [YBR039W] and ATP16 [YDL004W] and ATP5 [YDR298C] and ATP17 [YDR377W] and ATP2 [YJR121W] and ATP7 [YKL016C] and ATP14 [YLR295C] and ATP18 [YML081C-A] and ATP4 [YPL078C] and ATP15 [YPL271W] and TIM11 [YDR322C-A] and ATP20 [YPR020W] and ATP19 [YOL077W-A]

2. inorganic diphosphatase (r_0568)
   diphosphate + H2O -> H+ + 2 phosphate  (cytoplasm)
   Genes: IPP1 [YBR011C]

3. inorganic diphosphatase (r_0569)
   diphosphate + H2O -> H+ + 2 phosphate  (cytoplasm)
   Genes: PPA2 [YMR267W]

4. NADH dehydrogenase, cytosolic/mitochondrial (r_0770)
   H+ + NADH + ubiquinone-6 -> NAD + ubiquinol-6  (cytoplasm)
   Genes: NDE2 [YDL085W] or NDE1 [YMR145C]

5. NADH:ubiquinone oxidoreductase (r_0773)
   H+ + NADH + ubiquinone-6 -> NAD + ubiquinol-6  (cytoplasm)
   Genes: NDI1 [YML120C]

6. polyphosphate polymerase, c (r_4722)
   2 ATP + H2O -> 2 ADP + H+ + polyphosphate  (cytoplasm)
   Genes: VTC4 [YJL012C]
   Note: Volatile esters and polyphosphate curation (PR #337)

7. ferrocytochrome-c:oxygen oxidoreductase (r_0438)
   ferrocytochrome c + 1.266 H+ + 0.25 oxygen -> ferricytochrome c + 0.633 H+ + 0.5 H2O  (cytoplasm)
   Genes: (COX1 [Q0045] and COX2 [Q0250] and COX3 [Q0275] and COX9 [YDL067C] and CYC7 [YEL039C] and COX4 [YGL187C] and COX13 [YGL191W] and COX6 [YHR051W] and COX5B [YIL111W] and COX12 [YLR038C] and COX8 [YLR395C] and COX7 [YMR256C]) or (COX1 [Q0045] and COX2 [Q0250] and COX3 [Q0275] and COX9 [YDL067C] and CYC7 [YEL039C] and COX4 [YGL187C] and COX13 [YGL191W] and COX6 [YHR051W] and COX12 [YLR038C] and COX8 [YLR395C] and COX7 [YMR256C] and COX5A [YNL052W]) or (COX1 [Q0045] and COX2 [Q0250] and COX3 [Q0275] and COX9 [YDL067C] and COX4 [YGL187C] and COX13 [YGL191W] and COX6 [YHR051W] and COX5B [YIL111W] and CYC1 [YJR048W] and COX12 [YLR038C] and COX8 [YLR395C] and COX7 [YMR256C]) or (COX1 [Q0045] and COX2 [Q0250] and COX3 [Q0275] and COX9 [YDL067C] and COX4 [YGL187C] and COX13 [YGL191W] and COX6 [YHR051W] and CYC1 [YJR048W] and COX12 [YLR038C] and COX8 [YLR395C] and COX7 [YMR256C] and COX5A [YNL052W]) or (COX1 [Q0045] and COX2 [Q0250] and COX3 [Q0275] and COX9 [YDL067C] and COX23 [YHR116W] and COX20 [YDR231C] and COX18 [YGR062C] and COX16 [YJL003W] and COX11 [YPL132W] and COX19 [YLL018C-A])
   Note: MetaNetX ID curated (PR #220)

8. ubiquinol:ferricytochrome c reductase (r_0439)
   2 ferricytochrome c + 1.266 H+ + ubiquinol-6 -> 2 ferrocytochrome c + 2.532 H+ + ubiquinone-6  (cytoplasm)
   Genes: (COB [Q0105] and COR1 [YBL045C] and QCR7 [YDR529C] and RIP1 [YEL024W] and CYC7 [YEL039C] and QCR6 [YFR033C] and QCR9 [YGR183C] and QCR10 [YHR001W-A] and QCR8 [YJL166W] and CYT1 [YOR065W] and QCR2 [YPR191W]) or (COB [Q0105] and COR1 [YBL045C] and QCR7 [YDR529C] and RIP1 [YEL024W] and QCR6 [YFR033C] and QCR9 [YGR183C] and QCR10 [YHR001W-A] and QCR8 [YJL166W] and CYC1 [YJR048W] and CYT1 [YOR065W] and QCR2 [YPR191W])

9. thiosulfate:ferricytochrome-c oxidoreductase (r_4382)
   2 ferricytochrome c + 2 thiosulfate <-> 2 ferrocytochrome c + tetrathionate  (cytoplasm)
   Note: added after the Biolog update (PR #149); R00029;tetrathionate_S Source | MetaNetX ID curated (PR #220) | KEGG ID curated (PR #220) | model.S(2597,3743) curated (PR #222) | model.S(2598,3743) curated (PR #222)